Peptidoglycan biosynthesis - Rhodococcus sp. M8
KEGG pathway rhmm00550
Organism: Rhodococcus sp. M8 (Prokaryotes > Bacteria > Actinomycetota > Rhodococcus)
Projected from a reference pathway through KEGG orthologs, so not all of it need apply to this organism.
Only part of this genome's gene assignments is listed here.
Class: Metabolism > Glycan biosynthesis and metabolism

Peptidoglycan is a macromolecule made of long aminosugar strands cross-linked by short peptides. It forms the cell wall in bacteria surrounding the cytoplasmic membrane. The glycan strands are typically comprised of repeating N-acetylglucosamine (GlcNAc) and N-acetylmuramic acid (MurNAc) disaccharides. Each MurNAc is linked to a peptide of three to five amino acid residues. Disaccharide subunits are first assembled on the cytoplasmic side of the bacterial membrane on a polyisoprenoid anchor (lipid I and II). Polymerization of disaccharide subunits by transglycosylases and cross-linking of glycan strands by transpeptidases occur on the other side of the membrane. Bacterial cell wall biosynthesis inhibitors form a major class of antibiotics.

## Reactions
UDP-N-acetyl-alpha-D-glucosamine => UDP-N-acetyl-3-(1-carboxyvinyl)-D-glucosamine. Phosphoenolpyruvate + UDP-N-acetyl-alpha-D-glucosamine <=> UDP-N-acetyl-3-(1-carboxyvinyl)-D-glucosamine + Orthophosphate (R00660, EC 2.5.1.7). Catalysed by UDP-N-acetylglucosamine 1-carboxyvinyltransferase: murA (ISO16_27760).
UDP-N-acetylmuramoyl-L-alanyl-gamma-D-glutamyl-L-lysine + D-Alanyl-D-alanine => UDPMurNAc(oyl-L-Ala-D-gamma-Glu-L-Lys-D-Ala-D-Ala). ATP + UDP-N-acetylmuramoyl-L-alanyl-gamma-D-glutamyl-L-lysine + D-Alanyl-D-alanine <=> ADP + Orthophosphate + UDPMurNAc(oyl-L-Ala-D-gamma-Glu-L-Lys-D-Ala-D-Ala) (R04573, EC 6.3.2.10). Catalysed by UDP-N-acetylmuramoyl-tripeptide--D-alanyl-D-alanine ligase: ISO16_05080.
MurAc(oyl-L-Ala-D-gamma-Glu-L-Lys-D-Ala-D-Ala)-diphospho-undecaprenol => Undecaprenyl-diphospho-N-acetylmuramoyl-(N-acetylglucosamine)-L-alanyl-gamma-D-glutamyl-L-lysyl-D-alanyl-D-alanine. MurAc(oyl-L-Ala-D-gamma-Glu-L-Lys-D-Ala-D-Ala)-diphospho-undecaprenol + UDP-N-acetyl-alpha-D-glucosamine <=> Undecaprenyl-diphospho-N-acetylmuramoyl-(N-acetylglucosamine)-L-alanyl-gamma-D-glutamyl-L-lysyl-D-alanyl-D-alanine + UDP (R05662, EC 2.4.1.227). Catalysed by UDP-N-acetylglucosamine--N-acetylmuramyl-(pentapeptide) pyrophosphoryl-undecaprenol N-acetylglucosamine transferase: murG (ISO16_05060).
UDP-N-acetylmuramoyl-L-alanyl-gamma-D-glutamyl-meso-2,6-diaminopimelate + D-Alanyl-D-alanine => UDP-N-acetylmuramoyl-L-alanyl-D-glutamyl-6-carboxy-L-lysyl-D-alanyl-D-alanine. ATP + UDP-N-acetylmuramoyl-L-alanyl-gamma-D-glutamyl-meso-2,6-diaminopimelate + D-Alanyl-D-alanine <=> ADP + Orthophosphate + UDP-N-acetylmuramoyl-L-alanyl-D-glutamyl-6-carboxy-L-lysyl-D-alanyl-D-alanine (R04617, EC 6.3.2.10). Catalysed by UDP-N-acetylmuramoyl-tripeptide--D-alanyl-D-alanine ligase: ISO16_05080.
Undecaprenyl-diphospho-N-acetylmuramoyl-L-alanyl-D-glutamyl-meso-2,6-diaminopimeloyl-D-alanyl-D-alanine => Undecaprenyl-diphospho-N-acetylmuramoyl-(N-acetylglucosamine)-L-alanyl-D-glutamyl-meso-2,6-diaminopimeloyl-D-alanyl-D-alanine. Undecaprenyl-diphospho-N-acetylmuramoyl-L-alanyl-D-glutamyl-meso-2,6-diaminopimeloyl-D-alanyl-D-alanine + UDP-N-acetyl-alpha-D-glucosamine <=> Undecaprenyl-diphospho-N-acetylmuramoyl-(N-acetylglucosamine)-L-alanyl-D-glutamyl-meso-2,6-diaminopimeloyl-D-alanyl-D-alanine + UDP (R05032, EC 2.4.1.227). Catalysed by UDP-N-acetylglucosamine--N-acetylmuramyl-(pentapeptide) pyrophosphoryl-undecaprenol N-acetylglucosamine transferase: murG.
D-Alanine <=> D-Alanyl-D-alanine. ATP + 2 D-Alanine <=> ADP + Orthophosphate + D-Alanyl-D-alanine (R01150, EC 6.3.2.4). Catalysed by D-alanine-D-alanine ligase: ISO16_05980.
